One subsystem of Leaf427 (apachecolab/GEM-Generation-Pipeline), a genome-scale metabolic model of an organism or community that the file does not name: 16 reactions and 23 genes.

reaction | equation | compartment | EC | gene rule | PMID
L-Arogenate hydro-lyase | L-Arogenate → CO_2 + H_2O + L-Phenylalanine | cytosol | 4.2.1.51, 4.2.1.91 | WP_056696428.1 or WP_082537341.1 | -
3-deoxy-D-arabino-heptulosonate 7-phosphate synthetase | D-Erythrose 4-phosphate + H_2O + Phosphoenolpyruvate → 2-Dehydro-3-deoxy-D-arabino-heptonate 7-phosphate + Phosphate | cytosol | 2.5.1.54 | WP_056693457.1 | -
3-dehydroquinate synthase | 2-Dehydro-3-deoxy-D-arabino-heptonate 7-phosphate → 3-Dehydroquinate + Phosphate | cytosol | 4.2.3.4 | WP_056696382.1 | -
3-dehydroquinate dehydratase, irreversible | 3-Dehydroquinate → 3-Dehydroshikimate + H_2O | cytosol | 4.2.1.10 | WP_056694742.1 or WP_056696321.1 | -
Dehydroshikimate dehydratase | 3-Dehydroshikimate → 3,4-Dihydroxybenzoate + H_2O | cytosol | 4.2.1.118 | WP_056699606.1 | -
2-oxopent-4-enoate hydratase | H_2O + 2-Oxopent-4-enoate → 4-Hydroxy-2-oxopentanoate | cytosol | 4.2.1.80 | - | -
4-hydroxy-2-oxopentanoate aldolase | 4-Hydroxy-2-oxopentanoate → Acetaldehyde + Pyruvate | cytosol | 4.1.3.39 | - | -
Phenethylamine oxidase | H_2O + O_2 + Phenethylamine → Hydrogen peroxide + Ammonium + Phenylacetaldehyde | cytosol | 1.4.3.21, 1.4.3.22, 1.4.3.4, 1.4.3.6 | - | -
Shikimate dehydrogenase | 3-Dehydroshikimate + H+ + NADPH ⇌ NADP+ + Shikimate | cytosol | 1.1.1.25, 1.1.1.282 | WP_056692612.1 or WP_056699597.1 | -
Shikimate kinase | ATP + Shikimate → ADP + H+ + Shikimate 5-phosphate | cytosol | 2.7.1.71 | WP_056696379.1 | -
3-phosphoshikimate 1-carboxyvinyltransferase | Phosphoenolpyruvate + Shikimate 5-phosphate ⇌ 5-O-(1-Carboxyvinyl)-3-phosphoshikimate + Phosphate | cytosol | 2.5.1.19 | WP_056692696.1 | -
Chorismate synthase | 5-O-(1-Carboxyvinyl)-3-phosphoshikimate → Chorismate + Phosphate | cytosol | 4.2.3.5 | WP_056694867.1 | -
Chorismate mutase | Chorismate → Prephenate | cytosol | 5.4.99.5 | WP_056692204.1 or WP_056696428.1 or WP_082537341.1 | -
Prephenate dehydratase | H+ + Prephenate → CO_2 + H_2O + Phenylpyruvate | cytosol | 4.2.1.51, 4.2.1.91 | WP_056696428.1 or WP_082537341.1 | -
Phenylalanine transaminase | 2-Oxoglutarate + L-Phenylalanine ⇌ L-Glutamate + Phenylpyruvate | cytosol | 2.6.1.1, 2.6.1.5, 2.6.1.57, 2.6.1.9 | WP_056689544.1 or WP_056689887.1 or WP_056695180.1 or WP_056696099.1 or WP_056696104.1 or WP_056696430.1 or WP_056697210.1 or WP_056699912.1 or WP_082537041.1 | -
Quinate dehydrogenase  pyrroloquinoline quinone | Pyrroloquinoline-quinone + Quinate ⇌ 3-Dehydroquinate + Reduced pyrroloquinoline-quinone | cytosol | 1.1.5.8, 1.1.99.25 | WP_056690019.1 | -

Subsystem: Phenylalanine metabolism